Citrate cycle (TCA cycle) in Pediococcus pentosaceus ATCC 25745
Subsystem of KBase model GCF_000014505.1, a genome-scale metabolic model of Pediococcus pentosaceus ATCC 25745. It holds 3 reactions and 1 gene.
The model file names no subsystems; reactions are grouped by the subsystem or pathway that their identifiers have in BiGG, VMH, KEGG or MetaCyc, so a group may be only a fragment of its pathway.

1. (S)-malate hydro-lyase (fumarate-forming) (rxn00799_c0), EC 4.2.1.2
   L-Malate <=> H2O + Fumarate  (cytosol)
   Genes: PEPE_RS01035

2. Succinate:CoA ligase (ADP-forming) (rxn00285_c0), EC 6.2.1.5
   ATP + CoA + Succinate => ADP + Phosphate + Succinyl-CoA  (cytosol)

3. Pyruvate:carbon-dioxide ligase (ADP-forming) (rxn00250_c0), EC 6.4.1.1
   ATP + Pyruvate + H2CO3 => ADP + Phosphate + Oxaloacetate + H+  (cytosol)